Pathway: Chloroalkane and chloroalkene degradation - Yersinia pseudotuberculosis ATCC 6904
KEGG pathway ypq00625
Organism: Yersinia pseudotuberculosis ATCC 6904 (Prokaryotes > Bacteria > Enterobacteria > Yersinia)
Genes are placed on KEGG's reference pathway by orthology. The organism may not use every step.
Class: Metabolism > Xenobiotics biodegradation and metabolism

Reactions:
- trans-3-Chloro-2-propene-1-ol => trans-3-Chloroallyl aldehyde. trans-3-Chloro-2-propene-1-ol + NAD+ <=> trans-3-Chloroallyl aldehyde + NADH + H+ (R05233, EC 1.1.1.1). Catalysed by S-(hydroxymethyl)glutathione dehydrogenase / alcohol dehydrogenase: DJ40_695; acetaldehyde dehydrogenase / alcohol dehydrogenase: adhE (DJ40_201).
- cis-3-Chloro-2-propene-1-ol => cis-3-Chloroallyl aldehyde. cis-3-Chloro-2-propene-1-ol + NAD+ <=> cis-3-Chloroallyl aldehyde + NADH + H+ (R05234, EC 1.1.1.1). Catalysed by S-(hydroxymethyl)glutathione dehydrogenase / alcohol dehydrogenase: DJ40_695; acetaldehyde dehydrogenase / alcohol dehydrogenase: adhE.
